Nucleotide salvage pathway in Streptococcus agalactiae FSL S3 003
Subsystem of AGORA2 Streptococcus agalactiae FSL S3 003, a genome-scale metabolic model of Streptococcus agalactiae FSL S3 003, version 2.01. It holds 4 reactions and 9 genes.

- Adenine + 5-Phospho-alpha-D-ribose 1-diphosphate -> AMP + Diphosphate in the cytosol. Adenine Phosphoribosyltransferase (EC 2.4.2.7, 2.4.2.8), encoded by SAG0048_RS119805 or QOR44_RS06015.
- Guanine + 5-Phospho-alpha-D-ribose 1-diphosphate -> GMP + Diphosphate in the cytosol. Guanine Phosphoribosyltransferase (EC 2.4.2.22, 2.4.2.7, 2.4.2.8), encoded by SAG0048_RS117755 or hpt.
- Hypoxanthine + 5-Phospho-alpha-D-ribose 1-diphosphate -> IMP + Diphosphate in the cytosol. Hypoxanthine Phosphoribosyltransferase (Hypoxanthine) (EC 2.4.2.8), encoded by SAG0048_RS117755 or hpt.
- 5-Phospho-alpha-D-ribose 1-diphosphate + uracil -> Diphosphate + UMP in the cytosol. uracil phosphoribosyltransferase (EC 2.4.2.9), encoded by SAG0048_RS115415 and (upp or SAG0048_RS112735 or WP_000156043.1 or SAG0048_RS115415 or WP_000103845.1).